Transport [c, v] in Saccharomyces cerevisiae S288C
Subsystem of The Consensus Genome-Scale Metabolic Model of Yeast (hongzhonglu/digital_cell_course), a genome-scale metabolic model of Saccharomyces cerevisiae S288C. It holds 44 reactions and 12 genes.

1. reduced glutathione via ABC system
   ATP [cytoplasm] + glutathione [cytoplasm] + H2O [cytoplasm] -> ADP [cytoplasm] + glutathione [vacuole] + H+ [cytoplasm] + phosphate [cytoplasm]
   Genes: YCF1 [YDR135C]
   Evidence: PMID 9729482

2. glutathione transport
   glutathione [cytoplasm] <-> glutathione [vacuole]
   Genes: YCF1 [YDR135C] or BPT1 [YLL015W]
   Evidence: PMID 10790694

3. glycogen vacuolar 'transport' via autophagy
   glycogen [cytoplasm] -> glycogen [vacuole]
   Evidence: PMID 11486014

4. L-arganine transport
   H+ [vacuole] + L-arginine [cytoplasm] -> H+ [cytoplasm] + L-arginine [vacuole]
   Genes: YPQ1 [YOL092W] or VBA2 [YBR293W]
   Evidence: PMID 15572352

5. L-aspartate transport
   H+ [vacuole] + L-aspartate [vacuole] -> H+ [cytoplasm] + L-aspartate [cytoplasm]
   Genes: AVT6 [YER119C]
   Evidence: PMID 11274162

6. L-glutamate transport
   H+ [vacuole] + L-glutamate [vacuole] -> H+ [cytoplasm] + L-glutamate [cytoplasm]
   Genes: AVT6 [YER119C]
   Evidence: PMID 11274162

7. L-histidine transport, vacuolar
   H+ [vacuole] + L-histidine [cytoplasm] -> H+ [cytoplasm] + L-histidine [vacuole]
   Genes: YPQ1 [YOL092W] or VBA2 [YBR293W] or VBA3 [YCL069W] or VBA1 [YMR088C]
   Evidence: PMID 15572352

8. L-lysine transport
   H+ [vacuole] + L-lysine [cytoplasm] -> H+ [cytoplasm] + L-lysine [vacuole]
   Genes: YPQ1 [YOL092W] or VBA2 [YBR293W] or VBA3 [YCL069W] or VBA1 [YMR088C]
   Evidence: PMID 15572352

9. glucose transport, vacuolar
   D-glucose [cytoplasm] <-> D-glucose [vacuole]
   Genes: VVS1 [YBR241C]

10. H+ diffusion
   H+ [cytoplasm] <-> H+ [vacuole]

11. trehalose vacuolar transport
   trehalose [cytoplasm] <-> trehalose [vacuole]

12. water diffusion
   H2O [cytoplasm] <-> H2O [vacuole]

13. Probable metabolite transport protein YBR241C
   D-fructose [cytoplasm] <-> D-fructose [vacuole]
   Genes: VVS1 [YBR241C]
   Note: added after new annotation (PR #142)

14. Probable metabolite transport protein YBR241C
   D-galactose [cytoplasm] <-> D-galactose [vacuole]
   Genes: VVS1 [YBR241C]
   Note: added after new annotation (PR #142)

15. Calcium-transporting ATPase 2 (EC 3.6.3.8) (Vacuolar Ca(2+)-ATPase)
   H2O [vacuole] + Ca(2+) [cytoplasm] + ATP [vacuole] -> H+ [vacuole] + phosphate [vacuole] + Ca(2+) [vacuole] + ADP [vacuole]
   Genes: PMC1 [YGL006W]
   Note: added after new annotation (PR #142)

16. L-alanyl-L-glutamate transport in via proton symport
   H+ [cytoplasm] + Ala-Glu [cytoplasm] <-> H+ [vacuole] + Ala-Glu [vacuole]
   Note: added after the Biolog update (PR #149); rhea:35131;Ala-Glu_N Source

17. Ala-Thr transport via proton symport
   H+ [cytoplasm] + Ala-Thr [cytoplasm] <-> H+ [vacuole] + Ala-Thr [vacuole]
   Note: added after the Biolog update (PR #149); Ala-Thr_N Source

18. Gly-Met transport via proton symport
   H+ [cytoplasm] + Gly-Met [cytoplasm] <-> H+ [vacuole] + Gly-Met [vacuole]
   Note: added after the Biolog update (PR #149); seed:rxn12552;Gly-Met_N Source

19. Gly-Gln transport via proton symport
   H+ [cytoplasm] + Gly-Gln [cytoplasm] <-> H+ [vacuole] + Gly-Gln [vacuole]
   Note: added after the Biolog update (PR #149); seed:rxn12555;Gly-Gln_N Source

20. Ala-Gln transport via proton symport
   H+ [cytoplasm] + Ala-Gln [cytoplasm] <-> H+ [vacuole] + Ala-Gln [vacuole]
   Note: added after the Biolog update (PR #149); seed:rxn12568;Ala-Gln_N Source

21. Ala-His transport via proton symport
   H+ [cytoplasm] + Ala-His [cytoplasm] <-> H+ [vacuole] + Ala-His [vacuole]
   Note: added after the Biolog update (PR #149); seed:rxn12594;Ala-His_N Source

22. ala-L-asp-L transport via proton symport
   H+ [cytoplasm] + Ala-Asp [cytoplasm] <-> H+ [vacuole] + Ala-Asp [vacuole]
   Note: added after the Biolog update (PR #149); seed:rxn12628;Ala-Asp_N Source

23. Gly-Glu transport via proton symport (cytosol to vacuole)
   H+ [cytoplasm] + Gly-Glu [cytoplasm] <-> H+ [vacuole] + Gly-Glu [vacuole]
   Note: added after the Biolog update (PR #149); Gly-Glu_N Source

24. L-methionine transport, vacuoluar
   L-methionine [cytoplasm] <-> L-methionine [vacuole]
   Note: added after the Biolog update (PR #149); L-methionine_N Source

25. L-threonine transport, vacuoluar
   L-threonine [cytoplasm] <-> L-threonine [vacuole]
   Note: added after the Biolog update (PR #149); L-threonine_N Source

26. Met-Ala transport via proton symport (cytosol to vacuole)
   H+ [cytoplasm] + Met-Ala [cytoplasm] <-> H+ [vacuole] + Met-Ala [vacuole]
   Note: added after the Biolog update (PR #149); Met-Ala_N Source

27. Ala-Leu transport via proton symport (cytosol to vacuole)
   H+ [cytoplasm] + Ala-Leu [cytoplasm] <-> H+ [vacuole] + Ala-Leu [vacuole]
   Note: added after the Biolog update (PR #149); Ala-Leu_N Source

28. L-alanylglycine transport via proton antiport
   H+ [cytoplasm] + Ala-Gly [cytoplasm] <-> H+ [vacuole] + Ala-Gly [vacuole]
   Note: added after the Biolog update (PR #149); seed:rxn12625;Ala-Gly_N Source

29. Gly-Asn transport via proton symport
   H+ [cytoplasm] + Gly-Asn [cytoplasm] <-> H+ [vacuole] + Gly-Asn [vacuole]
   Note: added after the Biolog update (PR #149); Gly-Asn_N Source

30. L-alanine transport in via proton symport
   H+ [cytoplasm] + L-alanine [cytoplasm] <-> H+ [vacuole] + L-alanine [vacuole]
   Note: added after the Biolog update (PR #149); rhea:29443;L-alanine_N Source

31. Glycine transport (vacuole)
   H+ [cytoplasm] + L-glycine [cytoplasm] <-> H+ [vacuole] + L-glycine [vacuole]
   Note: added after the Biolog update (PR #149); rhea:28899;L-glycine_N Source

32. ATP transport, EC 2.7.4.6
   ATP [cytoplasm] + ADP [vacuole] <-> ADP [cytoplasm] + ATP [vacuole]
   Note: added after Gapfilling (PR #185); rhea:34999; unknown transporter

33. D-mannose 6-phosphate transport
   D-mannose 6-phosphate [cytoplasm] <-> D-mannose 6-phosphate [vacuole]
   Note: added after Gapfilling (PR #185); seed:rxn08880; unknown transporter

34. polyphosphate transport, v-c
   H+ [vacuole] + polyphosphate [vacuole] <-> H+ [cytoplasm] + polyphosphate [cytoplasm]
   Note: Volatile esters and polyphosphate curation (PR #337)

35. L-asparagine transport
   H+ [vacuole] + L-asparagine [cytoplasm] -> H+ [cytoplasm] + L-asparagine [vacuole]
   Genes: AVT1 [YJR001W]
   Evidence: PMID 11274162

36. L-aspartate transport
   H+ [vacuole] + L-asparagine [vacuole] -> H+ [cytoplasm] + L-asparagine [cytoplasm]
   Genes: AVT3 [YKL146W] or AVT4 [YNL101W]
   Evidence: PMID 11274162

37. L-glutamine transport
   H+ [vacuole] + L-glutamine [cytoplasm] -> H+ [cytoplasm] + L-glutamine [vacuole]
   Genes: AVT1 [YJR001W]
   Evidence: PMID 11274162

38. L-glutamine transport
   H+ [vacuole] + L-glutamine [vacuole] -> H+ [cytoplasm] + L-glutamine [cytoplasm]
   Genes: AVT3 [YKL146W] or AVT4 [YNL101W]
   Evidence: PMID 11274162

39. L-isoleucine transport
   H+ [vacuole] + L-isoleucine [cytoplasm] -> H+ [cytoplasm] + L-isoleucine [vacuole]
   Genes: AVT1 [YJR001W]
   Evidence: PMID 11274162

40. L-isoleucine transport
   H+ [vacuole] + L-isoleucine [vacuole] -> H+ [cytoplasm] + L-isoleucine [cytoplasm]
   Genes: AVT3 [YKL146W] or AVT4 [YNL101W]
   Evidence: PMID 11274162

41. L-leucine transport, vacuoluar
   H+ [vacuole] + L-leucine [cytoplasm] -> H+ [cytoplasm] + L-leucine [vacuole]
   Genes: AVT1 [YJR001W]
   Evidence: PMID 11274162

42. L-leucine transport, vacuoluar
   H+ [vacuole] + L-leucine [vacuole] -> H+ [cytoplasm] + L-leucine [cytoplasm]
   Genes: AVT3 [YKL146W] or AVT4 [YNL101W]
   Evidence: PMID 11274162

43. L-tyrosine transport
   H+ [vacuole] + L-tyrosine [cytoplasm] -> H+ [cytoplasm] + L-tyrosine [vacuole]
   Genes: VBA2 [YBR293W] or AVT1 [YJR001W]
   Evidence: PMID 15572352

44. L-tyrosine transport
   H+ [vacuole] + L-tyrosine [vacuole] -> H+ [cytoplasm] + L-tyrosine [cytoplasm]
   Genes: AVT3 [YKL146W] or AVT4 [YNL101W]
   Evidence: PMID 11274162